EMBL GEMs Lysinibacillus sphaericus LMG 22257: Pyruvate metabolism
Organism: Lysinibacillus sphaericus LMG 22257
10 reactions and 12 genes.
The model file names no subsystems; reactions are grouped by the subsystem or pathway that their identifiers have in BiGG, VMH, KEGG or MetaCyc, so a group may be only a fragment of its pathway.

- Acetate + ATP <-> Acetyl phosphate + ADP in the cytosol. Acetate kinase (EC 2.7.2.15), encoded by WP_075527352.1.
- Acetyl-CoA + Phosphate <-> Acetyl phosphate + CoA in the cytosol. Phosphotransacetylase (EC 2.3.1.8), encoded by WP_075529046.1.
- Acetate + ATP + CoA -> Acetyl-CoA + AMP + Diphosphate in the cytosol. Acetyl-CoA synthetase (EC 6.2.1.1), encoded by WP_075527285.1 or WP_075527334.1 or (WP_075527334.1 and WP_075527346.1).
- Acetaldehyde + CoA + NAD+ <-> Acetyl-CoA + H+ + NADH in the cytosol. Acetaldehyde dehydrogenase (acetylating) (EC 1.2.1.10), encoded by WP_075526294.1 or WP_075526865.1 or WP_075528660.1 or (WP_075527144.1 and WP_075528660.1).
- Acetyl-CoA + 2 H+ + 2 NADH -> CoA + Ethanol + 2 NAD+ in the cytosol. Acetaldehyde dehydrogenase, encoded by WP_075526865.1 or WP_075528660.1.
- Ethanol + NAD+ <-> Acetaldehyde + H+ + NADH in the cytosol. Alcohol dehydrogenase (ethanol) (EC 1.1.1.71), encoded by WP_075526865.1 or WP_075528660.1 or WP_075529278.1.
- Acetaldehyde + H+ + NADH -> Ethanol + NAD+ in the cytosol. Alcohol dehydrogenase  reverse rxn  acetaldehyde   ethanol (EC 1.1.1.71), encoded by WP_075528660.1 or WP_075529278.1.
- Acetate + Succinyl-CoA <-> Acetyl-CoA + Succinate in the cytosol. Succinyl-CoA:acetate CoA transferase (EC 2.8.3.18), encoded by WP_075526509.1.
- Acetol + H+ + NADPH -> (S)-Propane-1,2-diol + NADP+ in the cytosol. Aldose reductase (acetol), no gene assigned.
- H+ + Oxaloacetate -> CO2 + Pyruvate in the cytosol. Oxaloacetate decarboxylase (EC 4.1.1.3), encoded by WP_075529300.1.